One subsystem of GCF_017751225.1 (allons42/eBiota), a genome-scale metabolic model of an organism or community that the file does not name: 13 reactions and 10 genes.
The model file names no subsystems; reactions are grouped by the subsystem or pathway that their identifiers have in BiGG, VMH, KEGG or MetaCyc, so a group may be only a fragment of its pathway.

reaction | equation | compartment | EC | gene rule | PMID
S-adenosylhomocysteine nucleosidase | S-Adenosyl-L-homocysteine + H2O => Adenine + S-Ribosyl-L-homocysteine | cytosol | 3.2.2.9 | WP_012672104.1 | -
Homoserine O trans acetylase | Acetyl-CoA + L-Homoserine <=> Coenzyme A + O Acetyl L homoserine | cytosol | 2.3.1.31 | WP_047101188.1 or WP_047101189.1 | -
O acetylhomoserine  thiol  lyase | Hydrogen sulfide + O Acetyl L homoserine => Acetate + H+ + L-Homocysteine | cytosol | 2.5.1.49 | WP_047101189.1 | -
Methionine synthase | 5-Methyltetrahydrofolate + L-Homocysteine => H+ + L-Methionine + 5,6,7,8-Tetrahydrofolate | cytosol | 2.1.1.13 | WP_020063557.1 | -
Methionine adenosyltransferase | ATP + H2O + L-Methionine => S-Adenosyl-L-methionine + Phosphate + Diphosphate | cytosol | 2.5.1.6 | WP_047101487.1 | -
Methionine oxidation (spontaneous) | Hydrogen peroxide + L-Methionine => H2O + L-Methionine Sulfoxide | cytosol | - | none (spontaneous) | -
L-methionine-S-oxide reductase | L-Methionine Sulfoxide + Reduced thioredoxin => H2O + L-Methionine + Oxidized thioredoxin | cytosol | 1.8.4.14 | WP_012672117.1 or WP_020064003.1 or (WP_012672117.1 and WP_020064003.1) | -
Methionine oxidation 2 (spontaneous) | Hydrogen peroxide + L-Methionine => H2O + L-methionine-R-sulfoxide | cytosol | - | none (spontaneous) | -
L-methionine-R-sulfoxide reductase | L-methionine-R-sulfoxide + Reduced thioredoxin => H2O + L-Methionine + Oxidized thioredoxin | cytosol | 1.8.4.14 | WP_012670128.1 or WP_012672117.1 or WP_020064002.1 or (WP_012672117.1 and WP_020064002.1) | -
Homoserine O-succinyltransferase | L-Homoserine + Succinyl-CoA => Coenzyme A + O-Succinyl-L-homoserine | cytosol | 2.3.1.46 | - | -
O-succinylhomoserine lyase (L-cysteine) | L-Cysteine + O-Succinyl-L-homoserine => L-Cystathionine + H+ + Succinate | cytosol | 2.5.1.48 | WP_047101189.1 | -
Cystathionine b-lyase | L-Cystathionine + H2O => L-Homocysteine + Ammonium + Pyruvate | cytosol | 4.4.1.8 | WP_012670382.1 | -
O-succinylhomoserine lyase (H2S) | Hydrogen sulfide + O-Succinyl-L-homoserine => H+ + L-Homocysteine + Succinate | cytosol | 2.5.1.48 | WP_047101189.1 | -

Genes: WP_012672104.1, WP_047101189.1, WP_012670382.1, WP_047101188.1, WP_047101487.1, WP_020063557.1, WP_012672117.1, WP_020064003.1, WP_012670128.1, WP_020064002.1

Subsystem: Methionine Metabolism